Vitamin A metabolism in Escherichia coli MP020980 1
Subsystem of AGORA2 Escherichia coli MP020980 1, a genome-scale metabolic model of Escherichia coli MP020980 1, version 2.01. It holds 6 reactions and 13 genes.

- NAD+ + All-trans-Retinol <-> H+ + NADH + All-trans-Retinal in the cytosol. Retinol Dehydrogenase (All-Trans) (EC 1.1.1.1, 1.1.1.105), encoded by ECMP0209801_RS09820 or ECMP0209801_RS27265 or ECMP0209801_RS23530 or WP_000737352.1 or ECMP0209801_RS10915 or WP_000855625.1 or ECMP0209801_RS04730. Rhea 21287; KEGG R02124; MetaNetX MNXR103439.
- H2O + NAD+ + All-trans-Retinal -> 2 H+ + NADH + all-trans-retinoate in the cytosol. Retinal Dehydrogenase (EC 1.2.1.36), encoded by WP_001724645.1 or ECMP0209801_RS10450. Rhea 42083; KEGG R02123; MetaNetX MNXR103412.
- All-trans-Retinol <-> 11-cis-retinol in the cytosol. Retinol Isomerase (11-Cis) (EC 5.2.1.7), encoded by WP_001216325.1. MetaNetX MNXR104002.
- Palmitoyl-CoA (n-C16:0CoA) + 11-cis-retinol <-> 11-Cis-Retinyl-Palmitate + CoA in the cytosol. Long-Chain-Alcohol O-Fatty-Acyltransferase (EC 2.3.1.75, 2.3.1.76, 2.3.1.135), encoded by ECMP0209801_RS15095 or WP_001665590.1 or WP_001402368.1. KEGG R08381.
- Acyl coenzyme A + All-trans-Retinol <-> Retinyl Ester + CoA + H+ in the cytosol. Acyl-CoA:retinol O-acyltransferase, encoded by ECMP0209801_RS15095 or WP_001402368.1 or WP_001665590.1.
- 9-cis-Retinal + H2O + NAD+ <-> 9-cis-retinoate + 2 H+ + NADH in the cytosol. retinal:NAD+ oxidoreductase, encoded by ECMP0209801_RS10450 or WP_001724645.1.